TRPSYN-PWY2 in an organism or community that the file does not name
Subsystem of MAG1 (Sahak212/metabolic_models), a genome-scale metabolic model of an organism or community that the file does not name. It holds 4 reactions and 4 genes.

1. N-(5-Phospho-D-ribosyl)anthranilate:pyrophosphate phosphoribosyl-transferase (rxn00791_c0), EC 2.4.2.18
   PRPP + Anthranilate -> H+ + PPi + N-5-phosphoribosyl-anthranilate  (cytosol)
   Genes: gnl_Prokka_MAG1_2_1245290_1244328

2. (1S,2R)-1-C-(indol-3-yl)glycerol 3-phosphate D-glyceraldehyde-3-phosphate-lyase (rxn01682_c0), EC 4.2.1.20
   Indoleglycerol phosphate <-> indol + Glyceraldehyde3-phosphate  (cytosol)
   Genes: gnl_Prokka_MAG1_2_1241787_1241011 and (gnl_Prokka_MAG1_2_1242938_1241793 or gnl_Prokka_MAG1_2_1248679_1247441)

3. L-serine hydro-lyase (adding indole; L-tryptophan-forming) (rxn00474_c0), EC 4.2.1.20
   L-Serine + indol -> H2O + L-Tryptophan  (cytosol)
   Genes: gnl_Prokka_MAG1_2_1241787_1241011 and (gnl_Prokka_MAG1_2_1242938_1241793 or gnl_Prokka_MAG1_2_1248679_1247441)

4. L-serine hydro-lyase [adding 1-C-(indol-3-yl)glycerol 3-phosphate; L-tryptophan and glyceraldehyde-3-phosphate-forming] (rxn01964_c0), EC 4.2.1.20
   L-Serine + Indoleglycerol phosphate -> H2O + L-Tryptophan + Glyceraldehyde3-phosphate  (cytosol)
   Genes: gnl_Prokka_MAG1_2_1241787_1241011 and (gnl_Prokka_MAG1_2_1242938_1241793 or gnl_Prokka_MAG1_2_1248679_1247441)

Genes: gnl_Prokka_MAG1_2_1241787_1241011, gnl_Prokka_MAG1_2_1242938_1241793, gnl_Prokka_MAG1_2_1248679_1247441, gnl_Prokka_MAG1_2_1245290_1244328